One subsystem of 1747.94 (emmamglass/PATHGENN), a genome-scale metabolic model of Cutibacterium acnes: 13 reactions and 9 genes.
The model file names no subsystems; reactions are grouped by the subsystem or pathway that their identifiers have in BiGG, VMH, KEGG or MetaCyc, so a group may be only a fragment of its pathway.
Identifiers like bmu:Bmul_5076 are KEGG genes, often of other species, which seem to stand in for this genome's matching genes.

reaction | equation | compartment | EC | gene rule | PMID
3-Hydroxyphenylacetate,NADH:oxygen oxidoreductase (3-hydroxylating) | O2 + 3-Hydroxyphenylacetate + NADH + H+ → H2O + Homoprotocatechuate + NAD | cytosol | 1.14.13.3, 1.14.14.9 | bmu:Bmul_5076 | -
4-hydroxyphenylacetate,NADH:oxygen oxidoreductase (3-hydroxylating) | 4-Hydroxyphenylacetate + NADH + O2 + H+ → Homoprotocatechuate + H2O + NAD | cytosol | 1.14.13.3, 1.14.14.9 | bmu:Bmul_5076 | -
3-Maleylpyruvate cis-trans-isomerase | Maleylpyruvate ⇌ 3-Fumarylpyruvate | cytosol | 5.2.1.2, 5.2.1.4 | pad:TIIST44_10440 | -
Adrenaline Oxidase | L-Adrenaline + H2O + O2 → H2O2 + Methanamine + 3,4-Dihydroxymandelaldehyde | cytosol | 1.4.3.4 | pad:TIIST44_05945 | -
3,4-Dihydroxyphenylglycolaldehyde Reductase | 3,4-Dihydroxymandelaldehyde + NADH + H+ ⇌ 3,4-Dihydroxyphenylethyleneglycol + NAD | cytosol | 1.1.1.1 | ngg:RG540_CH02840 or reh:H16_B1699 or bul:BW21_1944 or msg:MSMEI_6651 or wei:EQG49_11970 | -
Normetanephrine Oxidase | L-Normetanephrine + H2O + O2 → 3-Methoxy-4-hydroxyphenylglycolaldehyde + NH3 + H2O2 | cytosol | 1.4.3.4 | pad:TIIST44_05945 | -
4-(2-Aminoethyl)-1,2-benzenediol:oxygen | Dopamine + H2O + O2 → Protocatechuatealdehyde + NH3 + H2O2 | cytosol | 1.4.3.21, 1.4.3.4, 1.4.3.6 | pad:TIIST44_05945 | -
Tyramine:oxygen oxidoreductase(deaminating)(flavin-containing) | Tyramine + H2O + O2 → 4-Hydroxyphenylacetaldehyde + NH3 + H2O2 | cytosol | 1.4.3.21, 1.4.3.4, 1.4.3.6 | pad:TIIST44_05945 | -
Metanephrine Oxidase | L-Metanephrine + H2O + O2 → H2O2 + Methanamine + 3-Methoxy-4-hydroxyphenylglycolaldehyde | cytosol | 1.4.3.4 | pad:TIIST44_05945 | -
3-Methoxytyramine:Oxygen Oxidoreductase (Deaminating) (Copper-Containing) | 3-Methoxytyramine + H2O + O2 → 3-Methoxy-4-hydroxyphenylacetaldehyde + NH3 + H2O2 | cytosol | 1.4.3.4 | pad:TIIST44_05945 | -
Noradrenaline Oxidase | Arterenol + H2O + O2 → NH3 + H2O2 + 3,4-Dihydroxymandelaldehyde | cytosol | 1.4.3.4 | pad:TIIST44_05945 | -
5-Oxopent-3-ene-1,2,5-tricarboxylate carboxy-lyase | 5-Carboxy-2-oxohept-3-enedioate + H+ → 2-Hydroxyhepta-2,4-dienedioate + CO2 | cytosol | 4.1.1.68 | say:TPY_2464 | -
rxn02885 | 2-Oxohept-3-enedioate ⇌ 2-Hydroxyhepta-2,4-dienedioate | cytosol | 5.3.2.M1, 5.3.3.- | say:TPY_2464 | -

Subsystem: Tyrosine metabolism